One subsystem of SRR9220178.asm1 (Gibbons-Lab/2021_microbiome_course_data), a genome-scale metabolic model of an organism or community that the file does not name: 12 reactions and 9 genes.
The model file names no subsystems; reactions are grouped by the subsystem or pathway that their identifiers have in BiGG, VMH, KEGG or MetaCyc, so a group may be only a fragment of its pathway.

1. N-Acetylneuraminate pyruvate-lyase, EC 2.5.1.56
   N-Acetyl-D-mannosamine + H2O + Phosphoenolpyruvate ⇌ N-Acetylneuraminate + Phosphate  (cytosol)

2. Murein D,D-carboxypeptidase (murein5p3p) (periplasm), EC 3.4.16.4
   H2O + Two linked disacharide pentapeptide and tripeptide murein units (uncrosslinked, middle of chain) → D-Alanine + Two linked disacharide tetrapeptide and tripeptide murein units (uncrosslinked, middle of chain)  (periplasm)
   Genes: k141_39_152 or k141_62_15

3. Murein polymerizing transglycosylase
   2 Undecaprenyl-diphospho-N-acetylmuramoyl-(N-acetylglucosamine)-L-ala-D-glu-meso-2,6-diaminopimeloyl-D-ala-D-ala [cytosol] → 2 H+ [cytosol] + Two linked disacharide pentapeptide murein units (uncrosslinked, middle of chain) [periplasm] + 2 Undecaprenyl diphosphate [cytosol]
   Genes: k141_25_142 or k141_29_14 or k141_33_12 or k141_35_136 or (k141_25_142 and k141_33_12) or (k141_33_12 and k141_35_136) or (k141_33_12 and k141_39_195)

4. Murein crosslinking transpeptidase 1A:(A2pm->D-ala) (periplasm)
   Two linked disacharide pentapeptide murein units (uncrosslinked, middle of chain) → D-Alanine + Two disacharide linked murein units, pentapeptide crosslinked tetrapeptide (A2pm->D-ala) (middle of chain)  (periplasm)
   Genes: k141_25_142 or k141_35_136 or k141_39_195 or k141_5_10 or k141_62_74 or (k141_25_142 and k141_5_10 and k141_62_74) or (k141_35_136 and k141_5_10 and k141_62_74)

5. Murein D,D-carboxypeptidase (murein5px4p) (periplasm), EC 3.4.16.4
   H2O + Two disacharide linked murein units, pentapeptide crosslinked tetrapeptide (A2pm->D-ala) (middle of chain) → D-Alanine + Two disacharide linked murein units, tetrapeptide corsslinked tetrapeptide (A2pm->D-ala) (middle of chain)  (periplasm)
   Genes: k141_39_152 or k141_62_15

6. Murein crosslinking transpeptidase 1B:(A2pm->A2pm) (periplasm)
   Two linked disacharide pentapeptide murein units (uncrosslinked, middle of chain) → D-Alanyl-D-alanine + Two disacharide linked murein units, pentapeptide corsslinked tripeptide (A2pm->A2pm) (middle of chain)  (periplasm)
   Genes: k141_25_142 or k141_35_136 or k141_39_195 or k141_5_10

7. Murein L,D-carboxypeptidase (murein5px3p) (periplasm), EC 3.4.17.13
   H2O + Two disacharide linked murein units, pentapeptide corsslinked tripeptide (A2pm->A2pm) (middle of chain) → D-Alanyl-D-alanine + Two disacharide linked murein units, tripeptide crosslinked tripeptide (A2pm->A2pm) (middle of chain)  (periplasm)

8. Murein D,D-carboxypeptidase (murein5p5p) (periplasm), EC 3.4.16.4
   H2O + Two linked disacharide pentapeptide murein units (uncrosslinked, middle of chain) → D-Alanine + Two linked disacharide pentapeptide and tetrapeptide murein units (uncrosslinked, middle of chain)  (periplasm)
   Genes: k141_39_152 or k141_62_15

9. Murein D,D-carboxypeptidase (murein5p4p) (periplasm), EC 3.4.16.4
   H2O + Two linked disacharide pentapeptide and tetrapeptide murein units (uncrosslinked, middle of chain) → D-Alanine + Two linked disacharide tetrapeptide murein units (uncrosslinked, middle of chain)  (periplasm)
   Genes: k141_39_152 or k141_62_15

10. Murein polymerizing transglycosylase 2 (three linked units)
   Two linked disacharide pentapeptide murein units (uncrosslinked, middle of chain) [periplasm] + Undecaprenyl-diphospho-N-acetylmuramoyl-(N-acetylglucosamine)-L-ala-D-glu-meso-2,6-diaminopimeloyl-D-ala-D-ala [cytosol] → H+ [cytosol] + Three linked disacharide pentapeptide murein units (uncrosslinked, middle of chain) [periplasm] + Undecaprenyl diphosphate [cytosol]
   Genes: k141_25_142 or k141_33_12 or k141_35_136 or (k141_25_142 and k141_33_12) or (k141_33_12 and k141_35_136) or (k141_33_12 and k141_39_195)

11. Murein crosslinking transpeptidase 1A:(A2pm->D-ala) (periplasm)
   Three linked disacharide pentapeptide murein units (uncrosslinked, middle of chain) → 2 D-Alanine + Three disacharide linked murein units (pentapeptide crosslinked tetrapeptide (A2pm->D-ala) tetrapeptide corsslinked tetrapeptide (A2pm->D-ala)) (middle of chain)  (periplasm)
   Genes: k141_25_142 or k141_35_136 or k141_39_195 or k141_5_10 or k141_62_74 or (k141_25_142 and k141_5_10 and k141_62_74) or (k141_35_136 and k141_5_10 and k141_62_74)

12. Murein D,D-carboxypeptidase (murein5px4px4p) (periplasm), EC 3.4.16.4
   H2O + Three disacharide linked murein units (pentapeptide crosslinked tetrapeptide (A2pm->D-ala) tetrapeptide corsslinked tetrapeptide (A2pm->D-ala)) (middle of chain) → D-Alanine + Three disacharide linked murein units (tetrapeptide crosslinked tetrapeptide (A2pm->D-ala) & tetrapeptide corsslinked tetrapeptide (A2pm->D-ala)) (middle of chain)  (periplasm)
   Genes: k141_39_152 or k141_62_15

Genes: k141_25_142, k141_35_136, k141_39_195, k141_5_10, k141_62_74, k141_39_152, k141_62_15, k141_29_14, k141_33_12

Subsystem: Murein Biosynthesis